gluconeogenesis I in an organism that the file does not name
Subsystem of halo_metacycmodel_60 (Halo-GEM), a genome-scale metabolic model of an organism that the file does not name. It holds 11 reactions and 14 genes.

1. glyceraldehyde-3-phosphate dehydrogenase;NAD-dependent glyceraldehyde-3-phosphate dehydrogenase;NAD+-dependent glyceraldehyde-3-phosphate dehydrogenase;glyceraldehyde 3-phosphate dehydrogenase (GAPOXNPHOSPHN-RXN), EC 1.2.1.12
   D-glyceraldehyde 3-phosphate + NAD+ + phosphate <-> 3-phospho-D-glyceroyl-phosphate + NADH + H+  (system)
   Genes: g3270 or g3579

2. phosphoglycerate kinase;3-phosphoglycerate kinase (PHOSGLYPHOS-RXN), EC 2.7.2.3
   ATP + 3-phospho-D-glycerate <-> ADP + 3-phospho-D-glyceroyl-phosphate  (system)
   Genes: g1978

3. 2,3-bisphosphoglycerate-independent phosphoglycerate mutase;2,3-bisphosphoglycerate-dependent phosphoglycerate mutase;cofactor-independent phosphoglycerate mutase (3PGAREARR-RXN), EC 5.4.2.12
   2-phospho-D-glycerate <-> 3-phospho-D-glycerate  (system)
   Genes: g1959 or g3441

4. enolase;phosphoglycerate enolase;phosphopyruvate hydratase (2PGADEHYDRAT-RXN), EC 4.2.1.11
   2-phospho-D-glycerate <-> phosphoenolpyruvate + H2O  (system)
   Genes: g2690

5. phosphoenolpyruvate synthetase;pyruvate, water dikinase (PEPSYNTH-RXN), EC 2.7.9.2
   ATP + pyruvate + H2O <-> AMP + phosphoenolpyruvate + 2 H+ + phosphate  (system)
   Genes: g3685

6. malic enzyme (NAD);malate dehydrogenase;malate dehydrogenase, NAD-requiring;NAD+-dependent malate dehydrogenase (1.1.1.39-RXN), EC 1.1.1.38
   (S)-malate + NAD+ -> CO2 + NADH + pyruvate  (system)
   Genes: g1298

7. triose phosphate isomerase;D-glyceraldehyde-3-phosphate aldose-ketose-isomerase;triosephosphate isomerase;triose-phosphate isomerase (TRIOSEPISOMERIZATION-RXN), EC 5.3.1.1
   D-glyceraldehyde 3-phosphate <-> glycerone phosphate  (system)
   Genes: g2289

8. phosphohexose isomerase;phosphoglucose isomerase;glucose-6-phosphate isomerase;Glucose-6-phosphate isomerase;glucose 6-phosphate isomerase (PGLUCISOM-RXN), EC 5.3.1.9
   D-glucose-6-phosphate <-> beta-D-fructofuranose 6-phosphate  (system)
   Genes: g0457 or g3393

9. malate dehydrogenase (oxaloacetate-decarboxylating) (NADP+) (MALIC-NADP-RXN), EC 1.1.1.40
   (S)-malate + NADP+ -> CO2 + NADPH + pyruvate  (system)
   Genes: g1183

10. malate dehydrogenase;malate dehydrogenase (NAD-linked);malate dehydrogenase (NAD) (MALATE-DEH-RXN), EC 1.1.1.37
   (S)-malate + NAD+ <-> NADH + oxaloacetate + H+  (system)
   Genes: g0610

11. phosphoenolpyruvate carboxykinase (ATP) (PEPCARBOXYKIN-RXN), EC 4.1.1.49
   ATP + oxaloacetate -> ADP + CO2 + phosphoenolpyruvate  (system)
   Genes: g0618